One subsystem of BV (cumbof/muODE), a genome-scale metabolic model of an organism or community that the file does not name: 11 reactions and 9 genes.

1. ATP phosphohydrolase (protein-secreting), EC 7.1.2.2
   H2O + ATP → H+ + Phosphate + ADP  (cytosol)
   Genes: CP000139_1_3032 or CP000139_1_3594 or CP000139_1_3585 or CP000139_1_4211 or CP000139_1_547

2. Maltose-ABC transport, EC 7.5.2.1
   H2O [cytosol] + ATP [cytosol] + Maltose [extracellular space] → H+ [cytosol] + Maltose [cytosol] + Phosphate [cytosol] + ADP [cytosol]
   Genes: CP000139_1_3585

3. gamma-amylase (exo, acting on n=27 starch), EC 3.2.1.3
   26 H2O + starch (n=27, 3xalpha1-6, 23xalpha1-4)-e0 → 27 D-Glucose  (extracellular space)
   Genes: CP000139_1_140 or CP000139_1_1404 or CP000139_1_635

4. Pullulanase (exo, acting on n27-Starch with 3 alpha1-4 bonds), EC 3.2.1.41
   3 H2O + starch (n=27, 3xalpha1-6, 23xalpha1-4)-e0 → 2 Amylotriose + Maltotridecaose-e0 + Maltooctaose-e0  (extracellular space)
   Genes: CP000139_1_3065

5. ATP phosphohydrolase (disaccharide-importing), EC 7.5.2.1
   H2O [cytosol] + ATP [cytosol] + Amylotriose [extracellular space] → H+ [cytosol] + Phosphate [cytosol] + ADP [cytosol] + Amylotriose [cytosol]
   Genes: CP000139_1_3585

6. gamma-amylase (exo, acting on Maltooctaose), EC 3.2.1.3
   7 H2O + Maltooctaose-e0 → 8 D-Glucose  (extracellular space)
   Genes: CP000139_1_140 or CP000139_1_1404 or CP000139_1_635

7. gamma-amylase (exo, acting on maltotridecaose), EC 3.2.1.3
   12 H2O + Maltotridecaose-e0 → 13 D-Glucose  (extracellular space)
   Genes: CP000139_1_140 or CP000139_1_1404 or CP000139_1_635

8. Pullulanase (exo, acting on n19-Starch with 3 alpha1-4 bonds), EC 3.2.1.41
   3 H2O + starch (n=19, 3xalpha1-6, 15xalpha1-4)-e0 → 2 D-Glucose + Maltoundecaose-e0 + Maltohexaose-e0  (extracellular space)
   Genes: CP000139_1_3065

9. gamma-amylase (exo, acting on Maltoundecaose), EC 3.2.1.3
   10 H2O + Maltoundecaose-e0 → 11 D-Glucose  (extracellular space)
   Genes: CP000139_1_140 or CP000139_1_1404 or CP000139_1_635

10. gamma-amylase (exo, acting on Maltohexaose), EC 3.2.1.3
   5 H2O + Maltohexaose-e0 → 6 D-Glucose  (extracellular space)
   Genes: CP000139_1_140 or CP000139_1_1404 or CP000139_1_635

11. gamma-amylase (exo, acting on n=19 starch), EC 3.2.1.3
   18 H2O + starch (n=19, 3xalpha1-6, 15xalpha1-4)-e0 → 19 D-Glucose  (extracellular space)
   Genes: CP000139_1_140 or CP000139_1_1404 or CP000139_1_635

Genes: CP000139_1_3032, CP000139_1_3594, CP000139_1_3585, CP000139_1_4211, CP000139_1_547, CP000139_1_140, CP000139_1_1404, CP000139_1_635, CP000139_1_3065

Subsystem: EXC-STARCH-N27